Generated by homology with MetaCyc database (JunGeng/Microbiota-D3): UDP-N-acetyl-D-glucosamine biosynthesis I
Organism: Anaerobutyricum hallii DSM 3353
3 reactions and 3 genes.

1. phosphohexose isomerase;phosphoglucose isomerase;glucose-6-phosphate isomerase;Glucose-6-phosphate isomerase;glucose 6-phosphate isomerase (PGLUCISOM-RXN), EC 5.3.1.9
   D-glucose-6-phosphate ⇌ beta-D-fructofuranose 6-phosphate  (system)
   Genes: KDJ91_RS10365

2. glutamine:fructose-6-phosphate amidotransferase;D-glucosamine-6-phosphate synthase;glutaminemdashfructose-6-phosphate transaminase;glucosamine:fructose-6-phosphate aminotransferase;L-glutaminemdashD-fructose-6-phosphate aminotransferase;glucosamine-fructose-6-phosphate aminotransferase (L-GLN-FRUCT-6-P-AMINOTRANS-RXN), EC 2.6.1.16
   beta-D-fructofuranose 6-phosphate + L-glutamine ⇌ D-Glucosamine phosphate + L-glutamate  (system)
   Genes: glmS or glmS or glmS

3. phosphoglucosamine mutase (5.4.2.10-RXN), EC 5.4.2.10
   D-Glucosamine phosphate ⇌ alpha-D-glucosamine 1-phosphate  (system)
   Genes: glmM or glmM